One subsystem of AGORA2 Salmonella enterica subsp enterica serovar Agona str 38 O 03, a genome-scale metabolic model of Salmonella enterica subsp enterica serovar Agona str 38 O 03, version 2.01: 12 reactions and 20 genes.

- S-Alkyl-L-cysteine S-oxide <-> 2-aminoacrylic acid + Alkyl sulfenate in the cytosol. S-Alkyl-L-cysteine S-oxide alkyl-sulfenate-lyase, encoded by SA38_RS24945 or WP_000130270.1.
- 2 Aryl thiol + Hydroperoxide <-> H2O + alcohol + Oxidized thiol-containing reductant (R-S-S-R) in the cytosol. thiol-containing-reductant:hydroperoxide oxidoreductase, encoded by WP_000152297.1 or WP_001068686.1.
- Acetoacetate + Coenzyme M + NADP+ <-> CO2 + NADPH + 2-(2-Oxopropylthio)ethanesulfonate in the cytosol. 2-mercaptoethanesulfonate,acetoacetate:NADP+ oxidoreductase, encoded by WP_000537407.1.
- H2O + S-Methyl-3-phospho-1-thio-D-glycerate <-> H+ + S-Methyl-1-thio-D-glycerate + phosphate in the cytosol. S-Methyl-3-phospho-1-thio-D-glycerate phosphohydrolase, encoded by WP_000359652.1 or SA38_RS15960.
- phosphate + Sulfoacetaldehyde -> Acetyl phosphate + H+ + Sulfite in the cytosol. Sulfoacetaldehyde acetyltransferase (EC 2.3.3.15), encoded by SA38_RS19025 or WP_000132749.1.
- 5 H+ + 3 NADPH + Sulfite -> 3 H2O + Hydrogen sulfide + 3 NADP+ in the cytosol. sulfite reductase (NADPH2) (EC 1.8.1.2), encoded by 1265621.3.4071_15.peg or 1265621.3.4072_14.peg.
- 2 Reduced glutathione + thiosulfate(2-) <-> Oxidized glutathione + Hydrogen sulfide + Sulfite in the cytosol. Thiosulfate thiol sulfurtransferase, encoded by WP_000143862.1.
- hydrogen cyanide + thiosulfate(2-) <-> H+ + Sulfite + thiocyanate in the cytosol. Thiosulfate Sulfurtransferase (EC 2.8.1.1), encoded by SA38_RS13095.
- ATP + GTP + H2O + sulfate -> 5-adenylyl sulfate(2-) + GDP + phosphate + Diphosphate in the cytosol. Sulfate adenyltransferase (EC 2.7.7.4), encoded by SA38_RS07105 and (SA38_RS07100 or WP_000372384.1).
- alpha-D-Glucosyl-1,6-alpha-D-glucosyl-1,6-alpha-D-glucosyl-1,3-1-O- alkyl-2-O-acylglycerol + Phosphoadenosine phosphosulfate <-> 6-Sulfo-alpha-D-glucosyl-1,6-alpha-D-glucosyl-1,6-alpha-D-glucosyl- 1,3-1-O-alkyl-2-O-acylglycerol + H+ + adenosine 3,5-bismonophosphate(4-) in the cytosol. 3-Phosphoadenylylsulfate:triglucosyl-1-O-alkyl-2-O-acylglycerol 6-sulfotransferase, encoded by WP_000899638.1 or WP_000460265.1.
- H2O + Phosphoadenosine phosphosulfate + Reduced thioredoxin -> AMP + 2 H+ + phosphate + Sulfite + Oxidized thioredoxin in the cytosol. AMP,sulfite:thioredoxin-disulfide oxidoreductase(adenosine-5-phosphosulfate-forming) (EC 1.8.4.10), encoded by SA38_RS25455 and unknown gene.
- H+ + NADPH + Oxidized thioredoxin <-> NADP+ + Reduced thioredoxin in the cytosol. Thioredoxin reductase (EC 1.8.1.9), encoded by SA38_RS10615.

Subsystem: Sulfur metabolism